One subsystem of Roseburia_intestinalis_M50/1_SEED_model (LuisSoares/MMinte), a genome-scale metabolic model of Roseburia intestinalis M50/1: 14 reactions and 15 genes.
The model file names no subsystems; reactions are grouped by the subsystem or pathway that their identifiers have in BiGG, VMH, KEGG or MetaCyc, so a group may be only a fragment of its pathway.

1. CoA:apo-[acyl-carrier-protein] pantetheinephosphotransferase, EC 2.7.8.-, 2.7.8.7
   CoA + apo-ACP ⇌ Adenosine 3-5-bisphosphate + ACP  (cytosol_0)
   Genes: fig|657315.3.peg.3066 or RefSeq.657315.3.FP929049.CDS.1962421.1965057.fwd

2. ATP:pantothenate 4'-phosphotransferase, EC 2.7.1.33
   ATP + PAN ⇌ ADP + H+ + 4-phosphopantothenate  (cytosol_0)
   Genes: fig|657315.3.peg.1599 or RefSeq.657315.3.FP929049.CDS.548993.549784.fwd or RefSeq.657315.3.FP929049.CDS.548993.549784.fwd

3. 4 Phosphopantothenate L cysteine ligase, EC 6.3.2.5
   CTP + L-Cysteine + 4-phosphopantothenate → PPi + CMP + 2 H+ + (R)-4'-Phosphopantothenoyl-L-cysteine  (cytosol_0)
   Genes: fig|657315.3.peg.1856

4. ATP:pantothenate 4'-phosphotransferase, EC 2.7.1.33
   ATP + N-Pantothenoylcysteine ⇌ ADP + H+ + (R)-4'-Phosphopantothenoyl-L-cysteine  (cytosol_0)
   Genes: RefSeq.657315.3.FP929049.CDS.548993.549784.fwd

5. N-[(R)-4'-Phosphopantothenoyl]-L-cysteine carboxy-lyase, EC 4.1.1.36
   H+ + (R)-4'-Phosphopantothenoyl-L-cysteine → CO2 + Phosphopantetheine  (cytosol_0)
   Genes: fig|657315.3.peg.1856 and fig|657315.3.peg.1856

6. ATP:pantetheine-4'-phosphate adenylyltransferase, EC 2.7.7.3
   ATP + Phosphopantetheine ⇌ PPi + Dephospho-CoA  (cytosol_0)
   Genes: fig|657315.3.peg.3484

7. ATP:dephospho-CoA 3'-phosphotransferase, EC 2.7.1.24
   ATP + Dephospho-CoA → ADP + CoA + H+  (cytosol_0)
   Genes: fig|657315.3.peg.2127 or RefSeq.657315.3.FP929049.CDS.1046164.1046892.fwd

8. ATP:pantothenate 4'-phosphotransferase, EC 2.7.1.33, 2.7.1.34
   ATP + Pantetheine ⇌ ADP + H+ + Phosphopantetheine  (cytosol_0)
   Genes: RefSeq.657315.3.FP929049.CDS.548993.549784.fwd

9. [Acyl-carrier-protein] 4'-pantetheine-phosphohydrolase, EC 3.1.4.14
   2 H+ + Phosphopantetheine + apo-ACP → H2O + ACP  (cytosol_0)
   Genes: unknown gene

10. 4 Phosphopantothenate L cysteine ligase, EC 6.3.2.5, 6.3.2.51
   ATP + L-Cysteine + 4-phosphopantothenate → PPi + AMP + 2 H+ + (R)-4'-Phosphopantothenoyl-L-cysteine  (cytosol_0)
   Genes: fig|657315.3.peg.1856

11. Pantoate NADP 2 oxidoreductase, EC 1.1.1.169
   NADP + Pantoate ⇌ NADPH + H+ + 2-Dehydropantoate  (cytosol_0)
   Genes: RefSeq.657315.3.FP929049.CDS.2455955.2456977.rev or fig|657315.3.peg.3568

12. 5 10 Methylenetetrahydrofolate 3 methyl 2 oxobutanoate hydroxymethyltransferase, EC 2.1.2.11
   H2O + 3-Methyl-2-oxobutanoate + 5-10-Methylenetetrahydrofolate ⇌ Tetrahydrofolate + 2-Dehydropantoate  (cytosol_0)
   Genes: (fig|657315.3.peg.411 or fig|657315.3.peg.410) or fig|657315.3.peg.2134

13. 2,3-Dihydroxy-3-methylbutanoate:NADP+ oxidoreductase (isomerizing), EC 1.1.1.86
   NADPH + H+ + ALCTT ⇌ NADP + 2,3-Dihydroxy-isovalerate  (cytosol_0)
   Genes: (RefSeq.657315.3.FP929049.CDS.2455955.2456977.rev or fig|657315.3.peg.3568) or (RefSeq.657315.3.FP929049.CDS.2455955.2456977.rev or fig|657315.3.peg.3568)

14. 2,3-Dihydroxy-3-methylbutanoate hydro-lyase, EC 4.2.1.9
   2,3-Dihydroxy-isovalerate → H2O + 3-Methyl-2-oxobutanoate  (cytosol_0)
   Genes: fig|657315.3.peg.2395 or fig|657315.3.peg.1780

Genes: fig|657315.3.peg.1856, fig|657315.3.peg.2395, fig|657315.3.peg.1780, fig|657315.3.peg.2127, RefSeq.657315.3.FP929049.CDS.1046164.1046892.fwd, fig|657315.3.peg.3484, fig|657315.3.peg.3066, RefSeq.657315.3.FP929049.CDS.1962421.1965057.fwd, fig|657315.3.peg.1599, RefSeq.657315.3.FP929049.CDS.548993.549784.fwd, RefSeq.657315.3.FP929049.CDS.2455955.2456977.rev, fig|657315.3.peg.3568, fig|657315.3.peg.411, fig|657315.3.peg.410, fig|657315.3.peg.2134

Subsystem: Pantothenate and CoA biosynthesis